sucrose degradation III (sucrose invertase) in Citrobacter youngae
Subsystem of Citrobacter_youngae_Metacyc (JunGeng/Microbiota-D3), a genome-scale metabolic model of Citrobacter youngae. It holds 3 reactions and 5 genes.

1. glucokinase;alpha-D-glucopyranose 6-kinase;ATP:D-glucose 6-phosphotransferase;hexokinase, EC 2.7.1.1, 2.7.1.2
   ATP + D-Glucose → ADP + D-glucose-6-phosphate + H+  (system)
   Genes: nagC or mlc

2. phosphohexose isomerase;phosphoglucose isomerase;glucose-6-phosphate isomerase;Glucose-6-phosphate isomerase;glucose 6-phosphate isomerase, EC 5.3.1.9
   D-glucose-6-phosphate ⇌ beta-D-fructofuranose 6-phosphate  (system)
   Genes: pgi

3. fructokinase;ATP:D-fructose 6-phosphotransferase;manno(fructo)kinase, EC 2.7.1.4
   ATP + beta-D-fructofuranose → ADP + beta-D-fructofuranose 6-phosphate + H+  (system)
   Genes: WP_124021488.1 or QRZ63_RS23095

Genes: nagC, mlc, WP_124021488.1, QRZ63_RS23095, pgi